Lysine biosynthesis in Coraliomargarita akajimensis (strain DSM 45221 / IAM 15411 / JCM 23193 / KCTC 12865)
Subsystem of Path2Models BMID000000141557, a genome-scale metabolic model of Coraliomargarita akajimensis (strain DSM 45221 / IAM 15411 / JCM 23193 / KCTC 12865). It holds 16 reactions and 22 genes.
The model assigns no subsystems; reactions are grouped by the KEGG pathway of their KEGG reaction, so a group may be only a fragment of its pathway. Arrows are two-way because the pipeline did not curate directions.

1. ATP:L-aspartate 4-phosphotransferase (MNXR861_i), EC 2.7.2.4
   ATP + L-aspartate(1-) <=> 4-phosphonato-L-aspartic acid(2-) + ADP  (intracellular)
   Genes: Caka_2605 or MetaCyc_GI4D_2652_MONOMER

2. L-Aspartate-4-semialdehyde:NADP+ oxidoreductase (phosphorylating) (MNXR832_i), EC 1.2.1.11
   H(+) + 4-phosphonato-L-aspartic acid(2-) + NADPH <=> L-aspartate 4-semialdehyde + NADP(+) + phosphate  (intracellular)
   Genes: Caka_0880 or MetaCyc_GI4D_888_MONOMER

3. L-Homoserine:NAD+ oxidoreductase (MNXR3044_i), EC 1.1.1.3
   H(+) + NADH(2-) + L-aspartate 4-semialdehyde <=> L-homoserine zwitterion + NAD(+)  (intracellular)
   Genes: Caka_2602

4. L-homoserine:NADP+ oxidoreductase (MNXR3045_i), EC 1.1.1.3
   H(+) + L-aspartate 4-semialdehyde + NADPH <=> L-homoserine zwitterion + NADP(+)  (intracellular)
   Genes: Caka_2602 or MetaCyc_GI4D_2649_MONOMER

5. 2,3,4,5-Tetrahydrodipicolinate:NADP+ oxidoreductase (MNXR1556_i), EC 1.3.1.26
   H(+) + NADPH + (S)-2,3-dihydrodipicolinate <=> (S)-2,3,4,5-tetrahydrodipicolinate(2-) + NADP(+)  (intracellular)
   Genes: Caka_1436

6. LL-2,6-diaminoheptanedioate:2-oxoglutarate aminotransferase (MNXR33992_i), EC 2.6.1.83
   H(+) + H2O + (S)-2,3,4,5-tetrahydrodipicolinate(2-) + L-glutamate <=> 2-oxoglutarate + (2S,6S)-2,6-diaminopimelic acid dizwitterion  (intracellular)
   Genes: Caka_2232 or MetaCyc_GI4D_2273_MONOMER

7. LL-2,6-Diaminoheptanedioate 2-epimerase (MNXR1432_i), EC 5.1.1.7
   (2S,6S)-2,6-diaminopimelic acid dizwitterion <=> meso-2,6-diaminopimelic acid dizwitterion  (intracellular)
   Genes: Caka_1598 or MetaCyc_GI4D_1629_MONOMER

8. meso-2,6-diaminoheptanedioate carboxy-lyase (L-lysine-forming) (MNXR1430_i), EC 4.1.1.20
   H(+) + meso-2,6-diaminopimelic acid dizwitterion <=> CO(2) + L-lysinium(1+)  (intracellular)
   Genes: Caka_1808 or MetaCyc_GI4D_1847_MONOMER

9. N6-(L-1,3-Dicarboxypropyl)-L-lysine:NAD+ oxidoreductase (L-lysine-forming) (MNXR4761_i), EC 1.5.1.7
   H2O + L-saccharopine + NAD(+) <=> H(+) + NADH(2-) + 2-oxoglutarate + L-lysinium(1+)  (intracellular)
   Genes: Caka_0667

10. N-Succinyl-L-2,6-diaminoheptanedioate:2-oxoglutarate amino-transferase (MNXR32377_i), EC 2.6.1.17
   L-2-succinylamino-6-oxoheptanedioate(3-) + L-glutamate <=> N-(3-carboxylatopropionyl)-LL-2,6-diaminopimelate(2-) + 2-oxoglutarate  (intracellular)
   Genes: Caka_0161

11. acetyl-CoA:2-oxoglutarate C-acetyltransferase (thioester-hydrolysing, carboxymethyl forming) (MNXR2925_i), EC 2.3.3.14, 4.1.3.21
   H2O + 2-oxoglutarate + acetyl-CoA(4-) <=> H(+) + (2R)-homocitrate + CoA  (intracellular)
   Genes: Caka_2831

12. 2,3,4,5-Tetrahydrodipicolinate:NAD+ oxidoreductase (MNXR15595_i), EC 1.3.1.26
   H(+) + NADH(2-) + (S)-2,3-dihydrodipicolinate <=> (S)-2,3,4,5-tetrahydrodipicolinate(2-) + NAD(+)  (intracellular)
   Genes: Caka_1436

13. R04336 (MNXR15641_i), EC 3.5.99.-
   H(+) + H2O + (S)-2,3,4,5-tetrahydrodipicolinate(2-) <=> (S)-2-amino-6-oxopimelate  (intracellular)

14. UDP-N-acetylmuramoyl-L-alanyl-D-glutamate:(L)-meso-2,6-diaminoheptanedioate gamma-ligase (ADP-forming) (MNXR5186_i), EC 6.3.2.13
   H(+) + UDP-N-acetylmuramoyl-L-alanyl-D-gamma-glutamyl-meso-2,6-diaminoheptanedioate(4-) + ADP + phosphate <=> ATP + meso-2,6-diaminopimelic acid dizwitterion + UDP-N-acetylmuramoyl-L-alanyl-D-glutamate(4-)  (intracellular)
   Genes: Caka_3066 or MetaCyc_GI4D_3123_MONOMER

15. L-aspartate-4-semialdehyde hydro-lyase [adding pyruvate and cyclizing; (2S,4S)-4-hydroxy-2,3,4,5-tetrahydrodipicolinate-forming] (MNXR61396_i), EC 4.3.3.-, 4.3.3.7
   pyruvate + L-aspartate 4-semialdehyde <=> H(+) + H2O + (4S)-4-hydroxy-2,3,4,5-tetrahydro-(2S)-dipicolinate  (intracellular)
   Genes: Caka_1435 or MetaCyc_GI4D_1461_MONOMER

16. UDP-N-acetylmuramoyl-L-alanyl-D-glutamyl-meso-2,6-diaminoheptanedioate:D-alanyl-D-alanine ligase(ADP-forming) (MNXR5251_i), EC 6.3.2.10, 6.3.2.15
   H(+) + UDP-N-acetylmuramoyl-L-alanyl-D-glutamyl-6-carboxy-L-lysyl-D-alanyl-D-alanine + ADP + phosphate <=> UDP-N-acetylmuramoyl-L-alanyl-D-gamma-glutamyl-meso-2,6-diaminoheptanedioate(4-) + ATP + D-alanyl-D-alanine  (intracellular)
   Genes: Caka_3067 or MetaCyc_GI4D_3124_MONOMER

Genes: Caka_2605, MetaCyc_GI4D_2652_MONOMER, Caka_0880, MetaCyc_GI4D_888_MONOMER, Caka_2602, MetaCyc_GI4D_2649_MONOMER, Caka_2232, MetaCyc_GI4D_2273_MONOMER, Caka_3067, MetaCyc_GI4D_3124_MONOMER, Caka_1435, MetaCyc_GI4D_1461_MONOMER, Caka_1436, Caka_0161, Caka_1598, MetaCyc_GI4D_1629_MONOMER, Caka_1808, MetaCyc_GI4D_1847_MONOMER, Caka_0667, Caka_2831, Caka_3066, MetaCyc_GI4D_3123_MONOMER